Porphyrin and chlorophyll metabolism in Porphyromonas gingivalis (strain TDC60)
Subsystem of Path2Models BMID000000140680, a genome-scale metabolic model of Porphyromonas gingivalis (strain TDC60). It holds 41 reactions and 40 genes.
The model assigns no subsystems; reactions are grouped by the KEGG pathway of their KEGG reaction, so a group may be only a fragment of its pathway. Arrows are two-way because the pipeline did not curate directions.

1. protoheme ferro-lyase (protoporphyrin-forming) (MNXR55401_i), EC 4.99.1.1
   2 H(+) + heme b <=> Fe(2+) + Protoporphyrin  (intracellular)
   Genes: PGTDC60_0404 or MetaCyc_GJTB_414_MONOMER
   KEGG R00310

2. Fe(II):oxygen oxidoreductase (MNXR2250_i), EC 1.16.3.1
   4 H(+) + 4 Fe(2+) + dioxygen <=> 4 Fe(3+) + 2 H2O  (intracellular)
   Genes: PGTDC60_2193
   KEGG R00078

3. protoporphyrinogen-IX:oxygen oxidoreductase (MNXR56673_i), EC 1.3.3.4
   3 hydrogen peroxide + Protoporphyrin <=> protoporphyrinogen(2-) + 3 dioxygen  (intracellular)
   Genes: PGTDC60_1265 or MetaCyc_GJTB_1299_MONOMER
   KEGG R03222

4. Coproporphyrinogen:oxygen oxidoreductase(decarboxylating) (MNXR1272_i), EC 1.3.3.3
   2 H(+) + dioxygen + coproporphyrinogen III(4-) <=> 2 CO(2) + 2 H2O + protoporphyrinogen(2-)  (intracellular)
   Genes: PGTDC60_1592
   KEGG R03220

5. coproporphyrinogen-III:S-adenosyl-L-methionine oxidoreductase(decarboxylating) (MNXR1273_i), EC 1.3.99.22
   2 CO(2) + 2 5'-deoxyadenosine + protoporphyrinogen(2-) + 2 L-methionine zwitterion <=> 2 S-adenosyl-L-methionine + coproporphyrinogen III(4-)  (intracellular)
   Genes: PGTDC60_1592 or MetaCyc_GJTB_1634_MONOMER
   KEGG R06895

6. S-adenosyl-L-methionine:cobalt-factor-II C20-methyltransferase (MNXR59918_i), EC 2.1.1.151
   H(+) + S-adenosyl-L-homocysteine + cobalt-factor III <=> S-adenosyl-L-methionine + cobalt-sirohydrochlorin  (intracellular)
   Genes: PGTDC60_1596
   KEGG R05808

7. S-adenosyl-L-methionine:precorrin-4 C20-methyltransferase (MNXR32098_i), EC 2.1.1.130
   H(+) + precorrin-3A(7-) + S-adenosyl-L-homocysteine <=> S-adenosyl-L-methionine + dihydrosirohydrochlorin  (intracellular)
   Genes: PGTDC60_1596
   KEGG R03948

8. S-Adenosyl-L-methionine:1-precorrin-6Y C5,15-methyltransferase (C-12-decarboxylating) (MNXR32100_i), EC 2.1.1.132
   2 H(+) + CO(2) + precorrin-8X(7-) + 2 S-adenosyl-L-homocysteine <=> 2 S-adenosyl-L-methionine + precorrin-6B  (intracellular)
   Genes: PGTDC60_0487 or MetaCyc_GJTB_497_MONOMER
   KEGG R05149

9. S-adenosyl-L-methionine:cobalt-precorrin-5B (C1)-methyltransferase (MNXR60511_i), EC 2.1.1.195
   2 H(+) + S-adenosyl-L-homocysteine + cobalt-precorrin-6A <=> S-adenosyl-L-methionine + Cobalt-precorrin 5B  (intracellular)
   Genes: PGTDC60_0483
   KEGG R07773

10. S-adenosyl-L-methionine:precorrin-4 C11 methyltransferase (MNXR4113_i), EC 2.1.1.133
   H(+) + precorrin-5(8-) + S-adenosyl-L-homocysteine <=> precorrin-4(8-) + S-adenosyl-L-methionine  (intracellular)
   Genes: MetaCyc_GJTB_494_MONOMER or MetaCyc_GJTB_498_MONOMER
   KEGG R05181

11. S-adenosyl-L-methionine:magnesium-protoporphyrin-IX O-methyltransferase (MNXR51131_i), EC 2.1.1.11
   S-adenosyl-L-homocysteine + magnesium-protoporphyrin IX 13-monomethyl ester <=> S-adenosyl-L-methionine + Mg-protoporphyrin  (intracellular)
   KEGG R04237

12. Magnesium-protoporphyrin IX chelatase (MNXR55730_i), EC 6.6.1.1
   H2O + ATP + Mg(2+) + Protoporphyrin <=> 3 H(+) + ADP + phosphate + Mg-protoporphyrin  (intracellular)
   Genes: MetaCyc_GJTB_764_MONOMER or MetaCyc_GJTB_1407_MONOMER
   KEGG R03877

13. sirohydrochlorin cobalt-lyase (MNXR59917_i), EC 4.99.1.3
   H(+) + cobalt-sirohydrochlorin <=> Co(2+) + sirohydrochlorin  (intracellular)
   Genes: PGTDC60_1794
   KEGG R05807

14. hydrogenobyrinic-acid-a,c-diamide:cobalt cobalt-ligase (ADP-forming) (MNXR55153_i), EC 6.6.1.2
   H2O + ATP + Co(2+) + hydrogenobyrinate a,c-diamide <=> 3 H(+) + ADP + phosphate + cob(II)yrinic acid a,c diamide(4-)  (intracellular)
   Genes: PGTDC60_0746 or MetaCyc_GJTB_764_MONOMER
   KEGG R05227

15. cobyrinate:L-glutamine amido-ligase (ADP-forming) (MNXR36227_i), EC 6.3.5.11
   2 H(+) + 2 ADP + 2 L-glutamate + 2 phosphate + cob(II)yrinic acid a,c diamide(4-) <=> cob(II)yrinate(6-) + 2 H2O + 2 ATP + 2 L-glutamine zwitterion  (intracellular)
   Genes: PGTDC60_1052
   KEGG R05815

16. R05224 (MNXR36169_i), EC 6.3.5.9
   2 H2O + 2 ATP + 2 L-glutamine zwitterion + hydrogenobyrinate <=> 2 H(+) + 2 ADP + 2 L-glutamate + 2 phosphate + hydrogenobyrinate a,c-diamide  (intracellular)
   Genes: PGTDC60_1052 or MetaCyc_GJTB_1076_MONOMER
   KEGG R05224

17. L-glutamate:tRNA(Glu) ligase (AMP-forming) (MNXR48752_i), EC 6.1.1.17, 6.1.1.24
   ATP + L-glutamate + tRNA(Glu) <=> diphosphate(3-) + AMP + L-glutamyl-tRNA(Glu)  (intracellular)
   Genes: PGTDC60_0732 or MetaCyc_GJTB_750_MONOMER
   KEGG R05578

18. R05222 (MNXR356_i), EC 2.7.7.62
   H(+) + GTP + adenosylcobinamide phosphate(1-) <=> diphosphate(3-) + adenosylcobinamide-GDP  (intracellular)
   Genes: PGTDC60_1824 or MetaCyc_GJTB_1872_MONOMER
   KEGG R05222

19. R05223 (MNXR496_i), EC 2.7.8.26
   H(+) + GMP(3-) + adenosylcobalamin <=> adenosylcobinamide-GDP + alpha-ribazole  (intracellular)
   Genes: PGTDC60_1826 or MetaCyc_GJTB_1874_MONOMER
   KEGG R05223

20. R04594 (MNXR4671_i), EC 3.1.3.73
   alpha-ribazole + phosphate <=> alpha-ribazole 5'-phosphate(2-) + H2O  (intracellular)
   Genes: PGTDC60_1827
   KEGG R04594

21. Nicotinate-nucleotide:dimethylbenzimidazole phospho-D-ribosyltransferase (MNXR3837_i), EC 2.4.2.21
   H(+) + alpha-ribazole 5'-phosphate(2-) + nicotinate <=> 5,6-dimethylbenzimidazole + nicotinate beta-D-ribonucleotide  (intracellular)
   Genes: PGTDC60_1825 or MetaCyc_GJTB_1873_MONOMER
   KEGG R04148

22. R05225 (MNXR36170_i), EC 6.3.5.10
   4 H(+) + 4 ADP + adenosylcobyrate + 4 L-glutamate + 4 phosphate <=> adenosylcob(III)yrinate a,c-diamide + 4 H2O + 4 ATP + 4 L-glutamine zwitterion  (intracellular)
   Genes: PGTDC60_1054 or MetaCyc_GJTB_1078_MONOMER
   KEGG R05225

23. Uroporphyrinogen-III carboxy-lyase (MNXR5288_i), EC 4.1.1.37
   4 H(+) + uroporphyrinogen III(8-) <=> 4 CO(2) + coproporphyrinogen III(4-)  (intracellular)
   KEGG R03197

24. L-threonine-O-3-phosphate carboxy-lyase (MNXR5061_i), EC 4.1.1.81
   H(+) + O-phosphonato-L-threonine(2-) <=> CO(2) + (R)-1-ammoniopropan-2-yl phosphate(1-)  (intracellular)
   Genes: PGTDC60_0012 or PGTDC60_1055 or MetaCyc_GJTB_13_MONOMER or MetaCyc_GJTB_1079_MONOMER
   KEGG R06530

25. adenosylcobyric acid:(R)-1-aminopropan-2-yl phosphate ligase (MNXR469_i), EC 6.3.1.10
   H(+) + ADP + adenosylcobinamide phosphate(1-) + phosphate <=> (R)-1-ammoniopropan-2-yl phosphate(1-) + ATP + adenosylcobyrate  (intracellular)
   Genes: PGTDC60_1056 or MetaCyc_GJTB_1080_MONOMER
   KEGG R06529

26. adenosylcobyric acid:(R)-1-aminopropan-2-ol ligase (ADP-forming) (MNXR468_i), EC 6.3.1.10
   H(+) + adenosylcobinamide + ADP + phosphate <=> (2R)-2-hydroxypropylammonium + ATP + adenosylcobyrate  (intracellular)
   Genes: PGTDC60_1056
   KEGG R07302

27. adenosylcobinamide amidohydrolase (MNXR494_i), EC 3.5.1.90
   H2O + adenosylcobinamide <=> (2R)-2-hydroxypropylammonium + adenosylcobyrate  (intracellular)
   Genes: PGTDC60_1056
   KEGG R05226

28. protoporphyrinogen IX:menaquinone oxidoreductase (MNXR61165_i), EC 1.3.5.3
   Protoporphyrin + 3 Menaquinol <=> protoporphyrinogen(2-) + 3 Menaquinone  (intracellular)
   Genes: PGTDC60_1265
   KEGG R09489

29. magnesium-protoporphyrin-IX 13-monomethyl ester,NADPH:oxygen oxidoreductase (hydroxylating) (MNXR51738_i), EC 1.14.13.81
   H2O + NADP(+) + 131-hydroxy-magnesium-protoporphyrin IX 13-monomethyl ester <=> H(+) + dioxygen + NADPH + magnesium-protoporphyrin IX 13-monomethyl ester  (intracellular)
   KEGG R06265

30. magnesium-protoporphyrin-IX 13-monomethyl ester,NADPH:oxygen oxidoreductase (hydroxylating) (MNXR37660_i), EC 1.14.13.81
   2 H2O + NADP(+) + 131-oxo-magnesium-protoporphyrin IX 13-monomethyl ester <=> H(+) + dioxygen + NADPH + 131-hydroxy-magnesium-protoporphyrin IX 13-monomethyl ester  (intracellular)
   KEGG R06266

31. magnesium-protoporphyrin-IX 13-monomethyl ester,NADPH:oxygen oxidoreductase (hydroxylating) (MNXR37661_i), EC 1.14.13.81
   2 H2O + NADP(+) + divinyl protochlorophyllide a <=> H(+) + dioxygen + NADPH + 131-oxo-magnesium-protoporphyrin IX 13-monomethyl ester  (intracellular)
   KEGG R06267

32. Hydroxymethylbilane hydro-lyase(cyclizing) (MNXR5287_i), EC 4.2.1.75
   H2O + uroporphyrinogen III(8-) <=> preuroporphyrinogen(8-)  (intracellular)
   Genes: PGTDC60_0476
   KEGG R03165

33. Precorrin 8X 11,12-methylmutase (MNXR32101_i), EC 5.4.1.2
   H(+) + precorrin-8X(7-) <=> hydrogenobyrinate  (intracellular)
   Genes: MetaCyc_GJTB_498_MONOMER
   KEGG R05177

34. chlorophyllide-a:NADP+ oxidoreductase (MNXR38021_i), EC 1.3.1.33, 1.3.1.75
   H(+) + NADPH + divinyl protochlorophyllide a <=> NADP(+) + monovinyl protochlorophyllide a  (intracellular)
   KEGG R06896

35. ATP-dependent ferredoxin:protochlorophyllide-a 7,8-oxidoreductase (MNXR60060_i), EC 1.3.7.7
   reduced ferredoxin + 2 ATP + chlorophyllide a <=> oxidized ferredoxin + 2 ADP + 2 phosphate + monovinyl protochlorophyllide a  (intracellular)
   KEGG R06282

36. Chlorophyllide-a:NADP+ 7,8-oxidoreductase (MNXR38018_i), EC 1.3.1.33
   H(+) + NADPH + monovinyl protochlorophyllide a <=> NADP(+) + chlorophyllide a  (intracellular)
   KEGG R03845

37. 5-aminolevulinate hydro-lyase (adding 5-aminolevulinate and cyclizing; porphobilinogen-forming) (MNXR4380_i), EC 4.2.1.24
   H(+) + 2 H2O + porphobilinogen(1-) <=> 2 5-aminolevulinate  (intracellular)
   Genes: MetaCyc_GJTB_404_MONOMER
   KEGG R00036

38. ATP:cobinamide Cobeta-adenosyltransferase (MNXR1053_i), EC 2.5.1.17
   H(+) + cob(I)inamide + ATP <=> triphosphate(4-) + adenosylcobinamide  (intracellular)
   Genes: MetaCyc_GJTB_1115_MONOMER
   KEGG R07268

39. R05221 (MNXR495_i), EC 2.7.1.156
   H(+) + ADP + adenosylcobinamide phosphate(1-) <=> ATP + adenosylcobinamide  (intracellular)
   Genes: PGTDC60_1824 or MetaCyc_GJTB_1872_MONOMER
   KEGG R05221

40. R06558 (MNXR60183_i), EC 2.7.1.156
   H(+) + GTP + adenosylcobinamide <=> H(+) + GDP(2-) + adenosylcobinamide phosphate(1-)  (intracellular)
   Genes: PGTDC60_1824
   KEGG R06558

41. ATP:cob(I)alamin Co-beta-adenosyltransferase (MNXR39725_i), EC 2.5.1.17
   H(+) + ATP + cob(I)alamin <=> triphosphate(4-) + adenosylcobalamin  (intracellular)
   Genes: MetaCyc_GJTB_1077_MONOMER or MetaCyc_GJTB_1115_MONOMER
   KEGG R01492

Genes: PGTDC60_1592, MetaCyc_GJTB_1634_MONOMER, PGTDC60_0404, MetaCyc_GJTB_414_MONOMER, PGTDC60_2193, PGTDC60_1265, MetaCyc_GJTB_1299_MONOMER, PGTDC60_0476, PGTDC60_0732, MetaCyc_GJTB_750_MONOMER, PGTDC60_1794, PGTDC60_1596, PGTDC60_1052, MetaCyc_GJTB_1076_MONOMER, PGTDC60_0746, MetaCyc_GJTB_764_MONOMER, PGTDC60_1054, MetaCyc_GJTB_1078_MONOMER, PGTDC60_1824, MetaCyc_GJTB_1872_MONOMER, PGTDC60_0012, PGTDC60_1055, MetaCyc_GJTB_13_MONOMER, MetaCyc_GJTB_1079_MONOMER, PGTDC60_1826, MetaCyc_GJTB_1874_MONOMER, PGTDC60_1827, PGTDC60_1825, MetaCyc_GJTB_1873_MONOMER, PGTDC60_1056, MetaCyc_GJTB_1080_MONOMER, PGTDC60_0487, MetaCyc_GJTB_497_MONOMER, PGTDC60_0483, MetaCyc_GJTB_1407_MONOMER, MetaCyc_GJTB_498_MONOMER, MetaCyc_GJTB_494_MONOMER, MetaCyc_GJTB_404_MONOMER, MetaCyc_GJTB_1115_MONOMER, MetaCyc_GJTB_1077_MONOMER